AGORA2 Escherichia coli 96 0932: O-glycan degradation
Organism: Escherichia coli 96 0932
5 reactions and 3 genes.

1. GD1b synthase
   CMP-N-acetyl-beta-neuraminate(2-) + ganglioside GM1 <=> CMP + GD1b + H+  (cytosol)
   Genes: WP_000347215.1 or EC960932_RS20995

2. GD2 synthase
   N-Acetyl-D-galactosaminyl-1,4-beta-N-acetylneuraminyl-2,3-alpha-D- galactosyl-1,4-beta-D-glucosylceramide + CMP-N-acetyl-beta-neuraminate(2-) <=> CMP + GD2 + H+  (cytosol)
   Genes: WP_000347215.1 or EC960932_RS20995

3. GQ1 synthase
   CMP-N-acetyl-beta-neuraminate(2-) + GT1a <=> CMP + GQ1 + H+  (cytosol)
   Genes: EC960932_RS20995 or WP_000347215.1

4. GT1b synthase
   CMP-N-acetyl-beta-neuraminate(2-) + N-acetylneuraminosyl-D-galactosyl-N-acetyl-D-galactosaminyl-(N-acetylneuraminosyl)-D-galactosyl-D-glucosylceramide dianion <=> CMP + GT1b + H+  (cytosol)
   Genes: EC960932_RS20995 or WP_000347215.1

5. Sialidase, Cytosol (Neu2)
   GT1b + H2O => N-acetylneuraminate + GD1b  (cytosol)
   Genes: WP_000871478.1
   MetaNetX MNXR85310

Genes: WP_000347215.1, EC960932_RS20995, WP_000871478.1